A KEGG organism pathway
Organism: Hydrogenophaga sp. PAMC20947 (Prokaryotes > Bacteria > Betaproteobacteria > Hydrogenophaga)
Projected from a reference pathway through KEGG orthologs, so not all of it need apply to this organism.

Reaction sequence 1
Step 1: Pyruvate + Thiamin diphosphate => 2-(alpha-Hydroxyethyl)thiamine diphosphate. Pyruvate + Thiamin diphosphate <=> 2-(alpha-Hydroxyethyl)thiamine diphosphate + CO2 (R00014, EC 1.2.4.1). Catalysed by pyruvate dehydrogenase E1 component: aceE (E5678_03810), aceE (E5678_16235).
Step 2: 2-(alpha-Hydroxyethyl)thiamine diphosphate + Enzyme N6-(lipoyl)lysine <=> [Dihydrolipoyllysine-residue acetyltransferase] S-acetyldihydrolipoyllysine + Thiamin diphosphate (R03270, EC 1.2.4.1). Catalysed by pyruvate dehydrogenase E1 component: aceE.
Step 3: [Dihydrolipoyllysine-residue acetyltransferase] S-acetyldihydrolipoyllysine <=> Acetyl-CoA + Enzyme N6-(dihydrolipoyl)lysine. Acetyl-CoA + Enzyme N6-(dihydrolipoyl)lysine <=> CoA + [Dihydrolipoyllysine-residue acetyltransferase] S-acetyldihydrolipoyllysine (R02569, EC 2.3.1.12). Catalysed by pyruvate dehydrogenase E2 component (dihydrolipoyllysine-residue acetyltransferase): aceF (E5678_03815).
- Alternative to steps 1-3: Pyruvate => Acetyl-CoA. Pyruvate + CoA + NAD+ <=> Acetyl-CoA + CO2 + NADH + H+ (R00209, EC 1.2.1.104). Catalysed by pyruvate dehydrogenase E1 component: aceE; dihydrolipoyl dehydrogenase: lpdA (E5678_03820), lpdA (E5678_03900); pyruvate dehydrogenase E2 component (dihydrolipoyllysine-residue acetyltransferase): aceF.
Step 4: Enzyme N6-(dihydrolipoyl)lysine <=> Enzyme N6-(lipoyl)lysine. Enzyme N6-(dihydrolipoyl)lysine + NAD+ <=> Enzyme N6-(lipoyl)lysine + NADH + H+ (R07618, EC 1.8.1.4). Catalysed by dihydrolipoyl dehydrogenase: lpdA.

Reaction sequence 2
Step 1: Acetyl-CoA <=> Acetyl phosphate. Acetyl-CoA + Orthophosphate <=> CoA + Acetyl phosphate (R00230, EC 2.3.1.8). Catalysed by phosphate acetyltransferase: E5678_18815.
Step 2: Acetyl phosphate <=> Acetate. ATP + Acetate <=> ADP + Acetyl phosphate (R00315, EC 2.7.2.1). Catalysed by acetate kinase: E5678_18810.

Reaction sequence 3
Step 1: Phosphoenolpyruvate + CO2 => Oxaloacetate. Orthophosphate + Oxaloacetate <=> H2O + Phosphoenolpyruvate + CO2 (R00345, EC 4.1.1.31). Catalysed by phosphoenolpyruvate carboxylase: E5678_00790.
Step 2: Oxaloacetate <=> (S)-Malate. (S)-Malate + NAD+ <=> Oxaloacetate + NADH + H+ (R00342, EC 1.1.1.37). Catalysed by malate dehydrogenase: E5678_01065.

Further reactions
- (S)-Malate <=> Pyruvate + CO2. (S)-Malate + NADP+ <=> Pyruvate + CO2 + NADPH + H+ (R00216, EC 1.1.1.40). Catalysed by malate dehydrogenase (oxaloacetate-decarboxylating)(NADP+): E5678_00025, E5678_17800.
- Pyruvate <=> Phosphoenolpyruvate. ATP + Pyruvate + H2O <=> AMP + Phosphoenolpyruvate + Orthophosphate (R00199, EC 2.7.9.2). Catalysed by pyruvate, water dikinase: ppsA (E5678_07190).
- Phosphoenolpyruvate => Pyruvate. ATP + Pyruvate <=> ADP + Phosphoenolpyruvate (R00200, EC 2.7.1.40). Catalysed by pyruvate kinase: pyk (E5678_18925).
- Acetyl phosphate => Acetate. Acetyl phosphate + H2O <=> Acetate + Orthophosphate (R00317, EC 3.6.1.7). Catalysed by acylphosphatase: E5678_17415.
- Acetate <=> Acetyl adenylate. ATP + Acetate <=> Diphosphate + Acetyl adenylate (R00316, EC 6.2.1.1). Catalysed by acetyl-CoA synthetase: acs (E5678_03075), E5678_10535.
- Acetyl adenylate <=> Acetyl-CoA. Acetyl adenylate + CoA <=> AMP + Acetyl-CoA (R00236, EC 6.2.1.1). Catalysed by acetyl-CoA synthetase: acs, E5678_10535.
- Acetyl-CoA => Acetoacetyl-CoA. 2 Acetyl-CoA <=> CoA + Acetoacetyl-CoA (R00238, EC 2.3.1.9). Catalysed by acetyl-CoA C-acetyltransferase: E5678_04110, E5678_06715, E5678_08295, E5678_08865, E5678_14160.
- Acetyl-CoA => (S)-Malate. (S)-Malate + CoA <=> Acetyl-CoA + H2O + Glyoxylate (R00472, EC 2.3.3.9). Catalysed by malate synthase: E5678_15875.
- Pyruvate => Oxaloacetate. ATP + Pyruvate + HCO3- <=> ADP + Orthophosphate + Oxaloacetate (R00344, EC 6.4.1.1). Catalysed by pyruvate carboxylase: E5678_13360.
- Acetate <=> Acetyl-CoA. Succinyl-CoA + Acetate <=> Acetyl-CoA + Succinate (R10343, EC 2.8.3.18). Catalysed by succinyl-CoA:acetate CoA-transferase: E5678_20300.
- Acetyl-CoA => Malonyl-CoA. ATP + Acetyl-CoA + HCO3- <=> ADP + Orthophosphate + Malonyl-CoA (R00742, EC 6.4.1.2). Catalysed by acetyl-CoA carboxylase, biotin carboxylase subunit: accC (E5678_20580); acetyl-CoA carboxylase carboxyl transferase subunit alpha: E5678_02795; acetyl-CoA carboxylase carboxyl transferase subunit beta: E5678_00975; acetyl-CoA carboxylase biotin carboxyl carrier protein: E5678_18775, E5678_20575.
- Acetyl-CoA => alpha-Isopropylmalate. alpha-Isopropylmalate + CoA <=> Acetyl-CoA + 3-Methyl-2-oxobutanoic acid + H2O (R01213, EC 2.3.3.13). Catalysed by 2-isopropylmalate synthase: leuA (E5678_04585), E5678_04590.
- (R)-Lactate => Pyruvate. (R)-Lactate + 2 Ferricytochrome c <=> Pyruvate + 2 Ferrocytochrome c + 2 H+ (R00197, EC 1.1.2.4). Catalysed by D-lactate dehydrogenase (cytochrome): E5678_16930.
- Phosphoenolpyruvate => Pyruvate. Nucleoside triphosphate + Pyruvate <=> NDP + Phosphoenolpyruvate (R02320, EC 2.7.1.40). Catalysed by pyruvate kinase: pyk.
- Oxaloacetate <=> Phosphoenolpyruvate. GTP + Oxaloacetate <=> GDP + Phosphoenolpyruvate + CO2 (R00431, EC 4.1.1.32). Catalysed by phosphoenolpyruvate carboxykinase (GTP): E5678_16760.
- Oxaloacetate <=> Phosphoenolpyruvate. ITP + Oxaloacetate <=> IDP + Phosphoenolpyruvate + CO2 (R00726, EC 4.1.1.32). Catalysed by phosphoenolpyruvate carboxykinase (GTP): E5678_16760.
- (S)-Malate <=> Fumarate. (S)-Malate <=> Fumarate + H2O (R01082, EC 4.2.1.2). Catalysed by fumarate hydratase, class I: E5678_03065; fumarate hydratase, class II: fumC (E5678_13160).
- (S)-Lactate => Pyruvate. (S)-Lactate + 2 Ferricytochrome c <=> Pyruvate + 2 Ferrocytochrome c + 2 H+ (R00196, EC 1.1.2.3). Catalysed by L-lactate dehydrogenase (cytochrome): E5678_21310.
- Ethanol <=> Acetaldehyde. Ethanol + NADP+ <=> Acetaldehyde + NADPH + H+ (R00746, EC 1.1.1.2). Catalysed by alcohol dehydrogenase (NADP+): E5678_14645.
- Acetaldehyde <=> Acetate. Acetaldehyde + NAD+ + H2O <=> Acetate + NADH + H+ (R00710, EC 1.2.1.3). Catalysed by aldehyde dehydrogenase (NAD+): E5678_13145, E5678_13975, E5678_17340; alcohol / (R,R)-butanediol / aldehyde dehydrogenase: E5678_20105.
- Ethanol <=> Acetaldehyde. Ethanol + NAD+ <=> Acetaldehyde + NADH + H+ (R00754, EC 1.1.1.1). Catalysed by S-(hydroxymethyl)glutathione dehydrogenase / alcohol dehydrogenase: E5678_00070, E5678_07315; alcohol / (R,R)-butanediol / aldehyde dehydrogenase: E5678_20105.
- (R)-S-Lactoylglutathione => (R)-Lactate. (R)-S-Lactoylglutathione + H2O <=> Glutathione + (R)-Lactate (R01736, EC 3.1.2.6). Catalysed by hydroxyacylglutathione hydrolase: gloB (E5678_06125), E5678_16215.
- (R)-Lactaldehyde <=> Methylglyoxal. (R)-Lactaldehyde + NAD+ <=> Methylglyoxal + NADH + H+ (R02527, EC 1.1.1.79). Catalysed by glyoxylate/hydroxypyruvate reductase: E5678_02140, E5678_14035.
- (R)-S-Lactoylglutathione <=> Methylglyoxal. (R)-S-Lactoylglutathione <=> Glutathione + Methylglyoxal (R02530, EC 4.4.1.5). Catalysed by lactoylglutathione lyase: gloA (E5678_01300), E5678_06640.
- Ethanol <=> Acetaldehyde. Ethanol + 2 Ferricytochrome c <=> 2 Ferrocytochrome c + Acetaldehyde + 2 H+ (R05198, EC 1.1.2.8). Catalysed by alcohol dehydrogenase (cytochrome c): E5678_17265.

Other genes on the map
- E5678_08550: D-glycerate dehydrogenase [K00090; EC 1.1.1.79, 1.1.1.81, 1.1.1.215]

Compounds on the reference map, across all species
Pyruvate; Acetyl-CoA; Acetate; Oxaloacetate; Succinate; Formate; Thiamin diphosphate; Phosphoenolpyruvate; Malonyl-CoA; Acetaldehyde; Fumarate; (S)-Malate; (S)-Lactate; Acetyl phosphate; (R)-Lactate; Acetoacetyl-CoA; (S)-Lactaldehyde; Ethanol; Methylglyoxal; (R)-Lactaldehyde; (R)-2-Hydroxybutane-1,2,4-tricarboxylate; (R)-2-Ethylmalate; alpha-Isopropylmalate; Acetylenedicarboxylate; (R)-S-Lactoylglutathione; 2-Hydroxyethylenedicarboxylate; 2-(alpha-Hydroxyethyl)thiamine diphosphate; Acetyl adenylate; 2-Propylmalate; Enzyme N6-(lipoyl)lysine; Enzyme N6-(dihydrolipoyl)lysine; [Dihydrolipoyllysine-residue acetyltransferase] S-acetyldihydrolipoyllysine

The pathway described above: Pyruvate metabolism - Hydrogenophaga sp. PAMC20947
KEGG pathway hyc00620
Class: Metabolism > Carbohydrate metabolism

Modules complete in this genome
- Phosphate acetyltransferase-acetate kinase pathway, acetyl-CoA => acetate (M00579)
- CAM (Crassulacean acid metabolism), dark (M00168)
- Pyruvate oxidation, pyruvate => acetyl-CoA (M00307)

Related pathways
- Glycolysis / Gluconeogenesis; Citrate cycle (TCA cycle); Fatty acid biosynthesis; Alanine, aspartate and glutamate metabolism; Glycine, serine and threonine metabolism; Valine, leucine and isoleucine biosynthesis; Lysine biosynthesis; Glyoxylate and dicarboxylate metabolism; Propanoate metabolism; Butanoate metabolism; Nicotinate and nicotinamide metabolism
